L-valine degradation III (oxidative Stickland reaction) in an organism or community that the file does not name
Subsystem of SRR22360833_bin.13 (ParkinsonLab/Chicken_microbiome), a genome-scale metabolic model of an organism or community that the file does not name. It holds 3 reactions and 2 genes.

- 2-Oxoglutarate + L-Leucine <-> L-Glutamate + 4MOP in the cytosol. L-Leucine:2-oxoglutarate aminotransferase (EC 2.6.1.42), encoded by k141_179329_5919_4864 or k141_185913_2677_1505.
- 2-Oxoglutarate + L-Valine <-> L-Glutamate + 3-Methyl-2-oxobutanoate in the cytosol. L-Valine:2-oxoglutarate aminotransferase (EC 2.6.1.42), encoded by k141_179329_5919_4864 or k141_185913_2677_1505.
- 2-Oxoglutarate + L-Isoleucine <-> L-Glutamate + 3MOP in the cytosol. L-Isoleucine:2-oxoglutarate aminotransferase (EC 2.6.1.42), encoded by k141_179329_5919_4864 or k141_185913_2677_1505.

Genes: k141_179329_5919_4864, k141_185913_2677_1505